# Cardiolipin Biosynthesis CL(i-12:0/i-13:0/i-14:0/a-25:0) (SMP0051535, PW052443)

Organism: Homo sapiens
Category: Disease

## Description
Cardiolipin (CL) is an important component of the inner mitochondrial membrane where it constitutes about 20% of the total lipid composition. It is essential for the optimal function of numerous enzymes that are involved in mitochondrial energy metabolism. (Wikipedia) Cardiolipin biosynthesis occurs mainly in the mitochondria, but there also exists an alternative synthesis route for CDP-diacylglycerol that takes place in the endoplasmic reticulum. This second route may supplement this pathway. All membrane-localized enzymes are coloured dark green in the image. First, dihydroxyacetone phosphate (or glycerone phosphate) from glycolysis is used by the cytosolic enzyme glycerol-3-phosphate dehydrogenase [NAD(+)] to synthesize sn-glycerol 3-phosphate. Second, the mitochondrial outer membrane enzyme glycerol-3-phosphate acyltransferase esterifies an acyl-group to the sn-1 position of sn-glycerol 3-phosphate to form 1-acyl-sn-glycerol 3-phosphate (lysophosphatidic acid or LPA). Third, the enzyme 1-acyl-sn-glycerol-3-phosphate acyltransferase converts LPA into phosphatidic acid (PA or 1,2-diacyl-sn-glycerol 3-phosphate) by esterifying an acyl-group to the sn-2 position of the glycerol backbone. PA is then transferred to the inner mitochondrial membrane to continue cardiolipin synthesis. Fourth, magnesium-dependent phosphatidate cytidylyltransferase catalyzes the conversion of PA into CDP-diacylglycerol. Fifth, CDP-diacylglycerol--glycerol-3-phosphate 3-phosphatidyltransferase synthesizes phosphatidylglycerophosphate (PGP). Sixth, phosphatidylglycerophosphatase and protein-tyrosine phosphatase dephosphorylates PGP to form phosphatidylglycerol (PG). Last, cardiolipin synthase catalyzes the synthesis of cardiolipin by transferring a phosphatidyl group from a second CDP-diacylglycerol to PG. It requires a divalent metal cation cofactor. Newly synthesized cardiolipins undergo remodeling, a process carried out by the enzyme tafazzin. A mutated tafazzin gene disrupts this post-synthetic remodeling and causes Barth syndrome (BTHS), an X-linked human disease (PMID: 16973164). BTHS patients seem to lack acyl specificity and consequently, many potential cardiolipin species can exist (PMID: 16226238).

## Reactions
1. NADH + Dihydroxyacetone phosphate + Hydrogen Ion => NAD + Glycerol 3-phosphate; enzyme: Glycerol-3-phosphate dehydrogenase [NAD(+)], cytoplasmic (GPD1)
2. Isododecanoyl-CoA + Glycerol 3-phosphate => Coenzyme A + LPA(i-12:0/0:0); enzyme: Glycerol-3-phosphate acyltransferase 1, mitochondrial (GPAM)
3. LPA(i-12:0/0:0) + Isotridecanoyl-CoA => PA(i-12:0/i-13:0) + Coenzyme A; enzyme: 1-acyl-sn-glycerol-3-phosphate acyltransferase epsilon (AGPAT5)
4. PA(i-12:0/i-13:0) + Cytidine triphosphate => Pyrophosphate + CDP-DG(i-12:0/i-13:0); enzyme: Phosphatidate cytidylyltransferase 2 (CDS2); EC 2.7.7.41
5. CDP-DG(i-12:0/i-13:0) + Glycerol 3-phosphate => Cytidine monophosphate + PGP(i-12:0/i-13:0); enzyme: CDP-diacylglycerol--glycerol-3-phosphate 3-phosphatidyltransferase, mitochondrial (PGS1); EC 2.7.8.5
6. Water + PGP(i-12:0/i-13:0) => PG(i-12:0/i-13:0) + Phosphate; enzyme: Phosphatidylglycerophosphatase and protein-tyrosine phosphatase 1 (PTPMT1)
7. PG(i-12:0/i-13:0) + CDP-DG(i-14:0/a-25:0) => Cytidine monophosphate + CL(i-12:0/i-13:0/i-14:0/a-25:0); enzyme: Cardiolipin synthase (CRLS1)

## Linked pathways
Glycolysis via Dihydroxyacetone phosphate

## Proteins
Phosphatidate cytidylyltransferase 2 (CDS2, O95674); Cardiolipin synthase (CRLS1, Q9UJA2); CDP-diacylglycerol--glycerol-3-phosphate 3-phosphatidyltransferase, mitochondrial (PGS1, Q32NB8); Glycerol-3-phosphate acyltransferase 1, mitochondrial (GPAM, Q9HCL2); Glycerol-3-phosphate dehydrogenase [NAD(+)], cytoplasmic (GPD1, P21695); Phosphatidylglycerophosphatase and protein-tyrosine phosphatase 1 (PTPMT1, Q8WUK0); 1-acyl-sn-glycerol-3-phosphate acyltransferase epsilon (AGPAT5, Q9NUQ2)

## Metabolites
CDP-DG(i-12:0/i-13:0); CDP-DG(i-14:0/a-25:0); CL(i-12:0/i-13:0/i-14:0/a-25:0); Coenzyme A; Cytidine monophosphate; Cytidine triphosphate; Dihydroxyacetone phosphate; Glycerol 3-phosphate; Hydrogen Ion; Isododecanoyl-CoA; Isotridecanoyl-CoA; LPA(i-12:0/0:0); NAD; NADH; PA(i-12:0/i-13:0); PG(i-12:0/i-13:0); PGP(i-12:0/i-13:0); Phosphate; Pyrophosphate; Water

## References
PMID 16678169, PMID 21173190, PMID 22409430, PMID 18238778, PMID 16460752, PMID 24549054, PMID 7772607, PMID 14702039, PMID 17974005